Cardiolipin Biosynthesis CL(20:2(11Z,14Z)/18:2(9Z,12Z)/18:2(9Z,12Z)/22:5(7Z,10Z,13Z,16Z,19Z)) (SMP0703450)

Organism: Rattus norvegicus
Category: Metabolite Pathway / Metabolic

Description:
Cardiolipin (CL) is an important component of the inner mitochondrial membrane where it constitutes about 20% of the total lipid composition. It is essential for the optimal function of numerous enzymes that are involved in mitochondrial energy metabolism (Wikipedia). Cardiolipin biosynthesis occurs mainly in the mitochondria, but there also exists an alternative synthesis route for CDP-diacylglycerol that takes place in the endoplasmic reticulum. This second route may supplement this pathway. All membrane-localized enzymes are coloured dark green in the image. First, dihydroxyacetone phosphate (or glycerone phosphate) from glycolysis is used by the cytosolic enzyme glycerol-3-phosphate dehydrogenase [NAD(+)] to synthesize sn-glycerol 3-phosphate. Second, the mitochondrial outer membrane enzyme glycerol-3-phosphate acyltransferase esterifies an acyl-group to the sn-1 position of sn-glycerol 3-phosphate to form 1-acyl-sn-glycerol 3-phosphate (lysophosphatidic acid or LPA). Third, the enzyme 1-acyl-sn-glycerol-3-phosphate acyltransferase converts LPA into phosphatidic acid (PA or 1,2-diacyl-sn-glycerol 3-phosphate) by esterifying an acyl-group to the sn-2 position of the glycerol backbone. PA is then transferred to the inner mitochondrial membrane to continue cardiolipin synthesis. Fourth, magnesium-dependent phosphatidate cytidylyltransferase catalyzes the conversion of PA into CDP-diacylglycerol. Fifth, CDP-diacylglycerol--glycerol-3-phosphate 3-phosphatidyltransferase synthesizes phosphatidylglycerophosphate (PGP). Sixth, phosphatidylglycerophosphatase and protein-tyrosine phosphatase dephosphorylates PGP to form phosphatidylglycerol (PG). Last, cardiolipin synthase catalyzes the synthesis of cardiolipin by transferring a phosphatidyl group from a second CDP-diacylglycerol to PG. It requires a divalent metal cation cofactor.

References:
PMID 15057822, PMID 22673903, PMID 15489334, PMID 15632090